Path2Models BMID000000140390: Tetracycline biosynthesis
Organism: Lactobacillus kefiranofaciens (strain ZW3)
1 reaction and 4 genes.
The model assigns no subsystems; reactions are grouped by the KEGG pathway of their KEGG reaction, so a group may be only a fragment of its pathway. Arrows are two-way because the pipeline did not curate directions.

1. Acetyl-CoA:carbon-dioxide ligase (ADP-forming) (MNXR358_i), EC 6.4.1.2
   H(+) + malonyl-CoA(5-) + ADP + phosphate <=> acetyl-CoA(4-) + ATP + bicarbonate  (intracellular)
   Genes: WANG_1770 or WANG_1772 or WANG_1773 or WANG_1774

Genes: WANG_1770, WANG_1772, WANG_1773, WANG_1774